One subsystem of AGORA2 Enterococcus faecalis TX2134, a genome-scale metabolic model of Enterococcus faecalis TX2134, version 2.01: 5 reactions and 8 genes.

reaction | equation | compartment | EC | gene rule | PMID
Citrate Lyase | Citrate -> Acetate + Oxaloacetate | cytosol | 4.1.3.6 | 749518.3.peg.1980 and 749518.3.peg.1981 and 749518.3.peg.1982 | -
Malate Dehydrogenase | L-malate + NAD+ <-> H+ + NADH + Oxaloacetate | cytosol | 1.1.1.299, 1.1.1.37 | 749518.3.1915_38.peg or 749518.3.2507_38.peg | -
fumarate reductase | Fumarate + Ubiquinol-8 -> Ubiquinone-8 + Succinate | cytosol | 1.3.99.1 | - | -
malic enzyme (NAD) | L-malate + NAD+ -> CO2 + NADH + Pyruvate | cytosol | 1.1.1.38 | 749518.3.peg.94 | -
pyruvate carboxylase | ATP + Bicarbonate + Pyruvate -> ADP + H+ + Oxaloacetate + phosphate | cytosol | 6.4.1.1 | 749518.3.peg.1753 or 749518.3.peg.2540 | -

Genes: 749518.3.peg.1980, 749518.3.peg.1981, 749518.3.peg.1982, 749518.3.1915_38.peg, 749518.3.2507_38.peg, 749518.3.peg.94, 749518.3.peg.1753, 749518.3.peg.2540

Subsystem: Citric acid cycle